ibsu1147_bigg (kagekageyamayama/B.subtillis-EPS-GEM): Amino acids and related molecules
Organism: Bacillus subtilis subsp. subtilis str. 168
10 reactions and 7 genes.
The model file names no subsystems; reactions are grouped by the subsystem or pathway that their identifiers have in BiGG, VMH, KEGG or MetaCyc, so a group may be only a fragment of its pathway.

- L-Arginine + ATP → ADP + L-Arginine phosphate + H+ in the cytosol. ATPL arginine N phosphotransferase (EC 2.7.3.3), no gene assigned.
- N-Formyl-L-methionine + H2O ⇌ Formate + L-Methionine in the cytosol. Peptide deformylase (EC 3.5.1.88), encoded by defA [BSU15720] or defB [BSU14560].
- ATP + Glycine + L-Methionine → ADP + Gly-Met + H+ + Orthophosphate in the cytosol. L amino acid ligase  Gly Met, no gene assigned.
- L-methionine R-oxide + Reduced thioredoxin ⇌ H2O + L-Methionine + Oxidized thioredoxin in the cytosol. Peptide methionine sulfoxide reductase msrB (EC 1.8.4.12), encoded by msrB [BSU21680].
- 4-Imidazolone-5-propanoate + H2O → N-Formimino-L-glutamate in the cytosol. Imidazolonepropionase (EC 3.5.2.7), encoded by hutI [BSU39370].
- H2O + D-O-Phosphoserine → H+ + Orthophosphate + D-Serine in the cytosol. Phosphoserine phosphatase rsbX (EC 3.1.3.3), encoded by rsbX [BSU04740].
- H2O + S-Ribosyl-L-homocysteine ⇌ L-Homocysteine + D-Ribose in the cytosol. 5 deoxyribos 5 ylhomocysteinase (EC 4.4.1.21), no gene assigned.
- 2,3-Dihydroxy-3-methylpentanoate → (3R)-3-Methyl-2-oxopentanoic acid + H2O in the cytosol. Dihydroxy-acid dehydratase (EC 4.2.1.9), encoded by ilvD [BSU21870].
- ATP + L-Glutamine + Glycine → ADP + Gly-Gln + H+ + Orthophosphate in the cytosol. L amino acid ligase  gly gln, no gene assigned.
- 2 Acetyl-CoA + Spermine → N1,N12-Diacetylspermine + 2 CoA + 2 H+ in the cytosol. spermine/spermidine acetyltransferase, encoded by bltD [BSU26600].

Genes: defA, defB, hutI, rsbX, ilvD, msrB, bltD